Amino sugar and nucleotide sugar metabolism in Geobacter metallireducens
Subsystem of Geobacter metallireducens GS-15_GCF_000012925.1.seed (wupeng1998/PEAR), a genome-scale metabolic model of Geobacter metallireducens. It holds 12 reactions and 11 genes.
The model file names no subsystems; reactions are grouped by the subsystem or pathway that their identifiers have in BiGG, VMH, KEGG or MetaCyc, so a group may be only a fragment of its pathway.

1. UDP-N-acetylmuramate:NADP+ oxidoreductase (rxn02285_c0), EC 1.1.1.158, 1.3.1.98
   NADP + UDP-MurNAc ⇌ NADPH + H+ + UDP-N-acetylglucosamine enolpyruvate  (cytosol)
   Genes: WP_004512386.1

2. rxn07473 (rxn07473_c0), EC 1.1.1.305
   NAD + UDPglucuronate → NADH + CO2 + UDP-L-Ara4O  (cytosol)
   Genes: WP_004513030.1

3. rxn07474 (rxn07474_c0), EC 2.6.1.87, 2.6.1.92
   L-Glutamate + UDP-L-Ara4O ⇌ 2-Oxoglutarate + UDP-L-Ara4N  (cytosol)
   Genes: WP_004513033.1

4. rxn07475 (rxn07475_c0), EC 2.1.2.13
   10-Formyltetrahydrofolate + UDP-L-Ara4N ⇌ H+ + Tetrahydrofolate + UDP-L-Ara4FN  (cytosol)
   Genes: WP_004513031.1

5. Acetyl-CoA:D-glucosamine-1-phosphate N-acetyltransferase (rxn03638_c0), EC 2.3.1.157
   Acetyl-CoA + D-Glucosamine1-phosphate → CoA + H+ + N-Acetyl-D-glucosamine1-phosphate  (cytosol)
   Genes: WP_004514108.1 and WP_004514108.1

6. UTP:N-acetyl-alpha-D-glucosamine-1-phosphate uridylyltransferase (rxn00293_c0), EC 2.7.7.23
   UTP + N-Acetyl-D-glucosamine1-phosphate → PPi + UDP-N-acetylglucosamine  (cytosol)
   Genes: WP_004514108.1 and WP_004514108.1

7. UDP-N-acetyl-D-glucosamine 2-epimerase (rxn00292_c0), EC 3.2.1.183, 5.1.3.14
   H2O + UDP-N-acetylglucosamine → UDP + N-Acetyl-D-mannosamine  (cytosol)
   Genes: WP_004511563.1 or WP_337998867.1

8. phosphoenolpyruvate:N-acetyl-D-mannosamine C-(1-carboxyvinyl)transferase (phosphate-hydrolysing, 2-carboxy-2-oxoethyl-forming) (rxn01316_c0), EC 2.5.1.56, 4.1.3.19
   H2O + Phosphoenolpyruvate + N-Acetyl-D-mannosamine → Phosphate + Neu5Ac  (cytosol)
   Genes: WP_004513823.1

9. UDP-N-acetyl-D-glucosamine 2-epimerase (rxn00297_c0), EC 5.1.3.14
   UDP-N-acetylglucosamine ⇌ UDP-N-acetyl-D-mannosamine  (cytosol)
   Genes: WP_004511563.1 or WP_337998867.1

10. Phosphoenolpyruvate:UDP-N-acetyl-D-glucosamine 1-carboxyvinyl-transferase (rxn00461_c0), EC 2.5.1.7
   UDP-N-acetylglucosamine + Phosphoenolpyruvate → Phosphate + UDP-N-acetylglucosamine enolpyruvate  (cytosol)
   Genes: WP_004512354.1

11. UDP-N-acetyl-D-glucosamine:NAD+ 6-oxidoreductase (rxn00298_c0), EC 1.1.1.136
   H2O + 2 NAD + UDP-N-acetylglucosamine ⇌ 2 NADH + 3 H+ + UDP-N-acetyl-D-glucosaminouronate  (cytosol)
   Genes: WP_004512956.1

12. D-Glucosamine 1-phosphate 1,6-phosphomutase (rxn01485_c0), EC 5.4.2.10
   D-Glucosamine1-phosphate ⇌ D-Glucosamine phosphate  (cytosol)
   Genes: WP_011365883.1